One subsystem of AGORA 1.03 Bacillus sonorensis L12, a genome-scale metabolic model of Bacillus sonorensis L12: 155 reactions and 37 genes (part 2 of 2).

83. enoyl-[acyl-carrier-protein] reductase (NADH) (n-C14:0), EC 2.3.1.-
   proton + Nicotinamide adenine dinucleotide - reduced + trans-Tetradec-2-enoyl-[acyl-carrier protein] → Myristoyl-ACP (n-C14:0ACP) + Nicotinamide adenine dinucleotide  (cytosol)
   Genes: g.31657.CDS.995

84. 3-oxoacyl-[acyl-carrier-protein] synthase (n-C16:0), EC 2.3.1.86
   proton + Malonyl-[acyl-carrier protein] + Myristoyl-ACP (n-C14:0ACP) → 3-Oxohexadecanoyl-[acyl-carrier protein] + acyl carrier protein + carbon dioxide  (cytosol)
   Genes: (g.31657.CDS.304 or g.31657.CDS.748) and (g.31657.CDS.1402 or g.31657.CDS.180)

85. 3-oxoacyl-[acyl-carrier-protein] reductase (n-C16:0), EC 1.1.1.100, 2.3.1.-, 2.3.1.85
   3-Oxohexadecanoyl-[acyl-carrier protein] + proton + Nicotinamide adenine dinucleotide phosphate - reduced ⇌ R-3-hydroxypalmitoyl-[acyl-carrier protein] + Nicotinamide adenine dinucleotide phosphate  (cytosol)
   Genes: (g.31657.CDS.2618 or g.31657.CDS.2451 or g.31657.CDS.4524 or g.31657.CDS.3189 or g.31657.CDS.2549 or g.31657.CDS.2525 or g.31657.CDS.3877 or g.31657.CDS.1629 or g.31657.CDS.3444) or g.31657.CDS.1636

86. 3-hydroxy-palmetoyl-ACP synthesis
   2 proton + Malonyl-[acyl-carrier protein] + Myristoyl-ACP (n-C14:0ACP) + Nicotinamide adenine dinucleotide phosphate - reduced → R-3-hydroxypalmitoyl-[acyl-carrier protein] + acyl carrier protein + carbon dioxide + Nicotinamide adenine dinucleotide phosphate  (cytosol)

87. enoyl-[acyl-carrier-protein] reductase (NADPH) (n-C14:0), EC 2.3.1.86
   proton + Nicotinamide adenine dinucleotide phosphate - reduced + trans-Tetradec-2-enoyl-[acyl-carrier protein] → Myristoyl-ACP (n-C14:0ACP) + Nicotinamide adenine dinucleotide phosphate  (cytosol)
   Genes: g.31657.CDS.4766

88. enoyl-[acyl-carrier-protein] reductase (NADH) (n-C14:1), EC 1.3.1.9
   proton + Nicotinamide adenine dinucleotide - reduced + trans-3-cis-7-myristoleoyl-[acyl-carrier protein] → Nicotinamide adenine dinucleotide + cis-tetradec-7-enoyl-[acyl-carrier protein] (n-C14:1)  (cytosol)

89. 3-oxoacyl-[acyl-carrier-protein] synthase (n-C16:1), EC 2.3.1.41
   proton + Malonyl-[acyl-carrier protein] + cis-tetradec-7-enoyl-[acyl-carrier protein] (n-C14:1) → 3-oxo-cis-palm-9-eoyl-[acyl-carrier protein] + acyl carrier protein + carbon dioxide  (cytosol)

90. 14mtpentdec2eACP[c][e]:nad[c]P+ oxidoreductase (A-specific)
   14-methyl-trans-pentadec-2-enoyl-ACP + proton + Nicotinamide adenine dinucleotide phosphate - reduced → 14-methyl-pentadecanoyl-ACP + Nicotinamide adenine dinucleotide phosphate  (cytosol)
   Genes: g.31657.CDS.4766

91. 14-methyl-trans-pentadec-2-enoyl-ACPNAD+ oxidoreductase (A-specific)
   14-methyl-trans-pentadec-2-enoyl-ACP + proton + Nicotinamide adenine dinucleotide - reduced → 14-methyl-pentadecanoyl-ACP + Nicotinamide adenine dinucleotide  (cytosol)
   Genes: g.31657.CDS.995

92. enoyl-[acyl-carrier-protein] reductase (NADH) (n-C16:0), EC 1.3.1.9
   proton + Nicotinamide adenine dinucleotide - reduced + trans-Hexadec-2-enoyl-[acyl-carrier protein] → Nicotinamide adenine dinucleotide + Palmitoyl-ACP (n-C16:0ACP)  (cytosol)
   Genes: g.31657.CDS.995

93. 3-oxoacyl-[acyl-carrier-protein] synthase (n-C18:0), EC 2.3.1.41
   proton + Malonyl-[acyl-carrier protein] + Palmitoyl-ACP (n-C16:0ACP) → 3-Oxooctadecanoyl-[acyl-carrier protein] + acyl carrier protein + carbon dioxide  (cytosol)
   Genes: (g.31657.CDS.1402 or g.31657.CDS.180) and (g.31657.CDS.304 or g.31657.CDS.748)

94. 3-oxoacyl-[acyl-carrier-protein] reductase (n-C18:0), EC 1.1.1.100
   3-Oxooctadecanoyl-[acyl-carrier protein] + proton + Nicotinamide adenine dinucleotide phosphate - reduced ⇌ (R)-3-Hydroxyoctadecanoyl-[acyl-carrier protein] + Nicotinamide adenine dinucleotide phosphate  (cytosol)
   Genes: g.31657.CDS.2618 or g.31657.CDS.2451 or g.31657.CDS.4524 or g.31657.CDS.3189 or g.31657.CDS.2549 or g.31657.CDS.2525 or g.31657.CDS.3877 or g.31657.CDS.1629 or g.31657.CDS.3444

95. enoyl-[acyl-carrier-protein] reductase (NADPH) (n-C16:0), EC 1.3.1.10
   proton + Nicotinamide adenine dinucleotide phosphate - reduced + trans-Hexadec-2-enoyl-[acyl-carrier protein] → Nicotinamide adenine dinucleotide phosphate + Palmitoyl-ACP (n-C16:0ACP)  (cytosol)
   Genes: g.31657.CDS.4766

96. enoyl-[acyl-carrier-protein] reductase (NADH) (n-C16:1), EC 1.3.1.9
   proton + Nicotinamide adenine dinucleotide - reduced + trans-3-cis-9-palmitoleoyl-[acyl-carrier protein] → cis-hexadec-9-enoyl-[acyl-carrier protein] (n-C16:1) + Nicotinamide adenine dinucleotide  (cytosol)

97. 3-oxoacyl-[acyl-carrier-protein] synthase (n-C18:1), EC 2.3.1.179
   proton + cis-hexadec-9-enoyl-[acyl-carrier protein] (n-C16:1) + Malonyl-[acyl-carrier protein] → 3-oxo-cis-vacc-11-enoyl-[acyl-carrier protein] + acyl carrier protein + carbon dioxide  (cytosol)

98. enoyl-[acyl-carrier-protein] reductase (NADH) (n-C18:0), EC 1.3.1.9
   proton + Nicotinamide adenine dinucleotide - reduced + trans-octadec-2-enoyl-[acyl-carrier protein] → Nicotinamide adenine dinucleotide + Octadecanoyl-ACP (n-C18:0ACP)  (cytosol)
   Genes: g.31657.CDS.995

99. enoyl-[acyl-carrier-protein] reductase (NADPH) (n-C18:0), EC 1.3.1.10
   proton + Nicotinamide adenine dinucleotide phosphate - reduced + trans-octadec-2-enoyl-[acyl-carrier protein] → Nicotinamide adenine dinucleotide phosphate + Octadecanoyl-ACP (n-C18:0ACP)  (cytosol)
   Genes: g.31657.CDS.4766

100. enoyl-[acyl-carrier-protein] reductase (NADH) (n-C18:1), EC 1.3.1.9
   proton + Nicotinamide adenine dinucleotide - reduced + trans-3-cis-11-vacceoyl-[acyl-carrier protein] → Nicotinamide adenine dinucleotide + cis-octadec-11-enoyl-[acyl-carrier protein] (n-C18:1)  (cytosol)

101. enoyl-[acyl-carrier-protein] reductase (NADH) (n-C4:0), EC 2.3.1.-
   But-2-enoyl-[acyl-carrier protein] + proton + Nicotinamide adenine dinucleotide - reduced → Butyryl-ACP (n-C4:0ACP) + Nicotinamide adenine dinucleotide  (cytosol)
   Genes: g.31657.CDS.995

102. 3-oxoacyl-[acyl-carrier-protein] synthase (n-C6:0), EC 2.3.1.86
   Butyryl-ACP (n-C4:0ACP) + proton + Malonyl-[acyl-carrier protein] → 3-Oxohexanoyl-[acyl-carrier protein] + acyl carrier protein + carbon dioxide  (cytosol)
   Genes: (g.31657.CDS.1402 or g.31657.CDS.180) and (g.31657.CDS.748 or g.31657.CDS.304)

103. 3-oxoacyl-[acyl-carrier-protein] reductase (n-C6:0), EC 1.1.1.100, 2.3.1.-, 2.3.1.85
   3-Oxohexanoyl-[acyl-carrier protein] + proton + Nicotinamide adenine dinucleotide phosphate - reduced ⇌ (R)-3-Hydroxyhexanoyl-[acyl-carrier protein] + Nicotinamide adenine dinucleotide phosphate  (cytosol)
   Genes: (g.31657.CDS.2618 or g.31657.CDS.4524 or g.31657.CDS.2451 or g.31657.CDS.3877 or g.31657.CDS.2525 or g.31657.CDS.1629 or g.31657.CDS.3189 or g.31657.CDS.2549 or g.31657.CDS.3444) or g.31657.CDS.1636

104. enoyl-[acyl-carrier-protein] reductase (NADPH) (n-C4:0), EC 2.3.1.86
   But-2-enoyl-[acyl-carrier protein] + proton + Nicotinamide adenine dinucleotide phosphate - reduced → Butyryl-ACP (n-C4:0ACP) + Nicotinamide adenine dinucleotide phosphate  (cytosol)
   Genes: g.31657.CDS.4766

105. 4mtpent2eACP[c][e]:nad[c]P+ oxidoreductase (A-specific)
   4-methyl-trans-pent-2-enoyl-ACP + proton + Nicotinamide adenine dinucleotide phosphate - reduced → 4-methyl-pentanoyl-ACP + Nicotinamide adenine dinucleotide phosphate  (cytosol)
   Genes: g.31657.CDS.4766

106. 4-methyl-pentanoyl-ACPmalonyl-[acyl-carrier-protein] C-acyltransferase (decarboxylating)
   4-methyl-pentanoyl-ACP + proton + Malonyl-[acyl-carrier protein] → 6-methyl-3-oxo-heptanoyl-ACP + acyl carrier protein + carbon dioxide  (cytosol)
   Genes: (g.31657.CDS.180 or g.31657.CDS.1402) and (g.31657.CDS.304 or g.31657.CDS.748)

107. 6-methyl-3-oxo-heptanoyl-ACPNADP+ oxidoreductase
   6-methyl-3-oxo-heptanoyl-ACP + proton + Nicotinamide adenine dinucleotide phosphate - reduced ⇌ 6-methyl-3-hydroxy-heptanoyl-ACP + Nicotinamide adenine dinucleotide phosphate  (cytosol)
   Genes: g.31657.CDS.4524 or g.31657.CDS.2451 or g.31657.CDS.2618 or g.31657.CDS.3444 or g.31657.CDS.1629 or g.31657.CDS.3877 or g.31657.CDS.2525 or g.31657.CDS.2549 or g.31657.CDS.3189

108. 4-methyl-trans-pent-2-enoyl-ACPNAD+ oxidoreductase (A-specific)
   4-methyl-trans-pent-2-enoyl-ACP + proton + Nicotinamide adenine dinucleotide - reduced → 4-methyl-pentanoyl-ACP + Nicotinamide adenine dinucleotide  (cytosol)
   Genes: g.31657.CDS.995

109. enoyl-[acyl-carrier-protein] reductase (NADH) (n-C6:0), EC 2.3.1.-
   proton + Nicotinamide adenine dinucleotide - reduced + trans-Hex-2-enoyl-[acyl-carrier protein] → Hexanoyl-ACP (n-C6:0ACP) + Nicotinamide adenine dinucleotide  (cytosol)
   Genes: g.31657.CDS.995

110. 3-oxoacyl-[acyl-carrier-protein] synthase (n-C8:0), EC 2.3.1.86
   proton + Hexanoyl-ACP (n-C6:0ACP) + Malonyl-[acyl-carrier protein] → 3-Oxooctanoyl-[acyl-carrier protein] + acyl carrier protein + carbon dioxide  (cytosol)
   Genes: (g.31657.CDS.748 or g.31657.CDS.304) and (g.31657.CDS.1402 or g.31657.CDS.180)

111. 3-oxoacyl-[acyl-carrier-protein] reductase (n-C8:0), EC 1.1.1.100, 2.3.1.-, 2.3.1.85
   3-Oxooctanoyl-[acyl-carrier protein] + proton + Nicotinamide adenine dinucleotide phosphate - reduced ⇌ (R)-3-Hydroxyoctanoyl-[acyl-carrier protein] + Nicotinamide adenine dinucleotide phosphate  (cytosol)
   Genes: (g.31657.CDS.2451 or g.31657.CDS.4524 or g.31657.CDS.2618 or g.31657.CDS.3444 or g.31657.CDS.2549 or g.31657.CDS.3189 or g.31657.CDS.1629 or g.31657.CDS.2525 or g.31657.CDS.3877) or g.31657.CDS.1636

112. enoyl-[acyl-carrier-protein] reductase (NADPH) (n-C6:0), EC 2.3.1.86
   proton + Nicotinamide adenine dinucleotide phosphate - reduced + trans-Hex-2-enoyl-[acyl-carrier protein] → Hexanoyl-ACP (n-C6:0ACP) + Nicotinamide adenine dinucleotide phosphate  (cytosol)
   Genes: g.31657.CDS.4766

113. 6mthept2eACP[c][e]:nad[c]P+ oxidoreductase (A-specific)
   6-methyl-trans-hept-2-enoyl-ACP + proton + Nicotinamide adenine dinucleotide phosphate - reduced → 6-methyl-heptanoyl-ACP + Nicotinamide adenine dinucleotide phosphate  (cytosol)
   Genes: g.31657.CDS.4766

114. 6-methyl-heptanoyl-ACPmalonyl-[acyl-carrier-protein] C-acyltransferase (decarboxylating)
   6-methyl-heptanoyl-ACP + proton + Malonyl-[acyl-carrier protein] → 8-methyl-3-oxo-nonanoyl-ACP + acyl carrier protein + carbon dioxide  (cytosol)
   Genes: (g.31657.CDS.1402 or g.31657.CDS.180) and (g.31657.CDS.304 or g.31657.CDS.748)

115. 8-methyl-3-oxo-nonanoyl-ACPNADP+ oxidoreductase
   8-methyl-3-oxo-nonanoyl-ACP + proton + Nicotinamide adenine dinucleotide phosphate - reduced ⇌ 8-methyl-3-hydroxy-nonanoyl-ACP + Nicotinamide adenine dinucleotide phosphate  (cytosol)
   Genes: g.31657.CDS.4524 or g.31657.CDS.2451 or g.31657.CDS.2618 or g.31657.CDS.3444 or g.31657.CDS.2525 or g.31657.CDS.3877 or g.31657.CDS.1629 or g.31657.CDS.3189 or g.31657.CDS.2549

116. 6-methyl-trans-hept-2-enoyl-ACPNAD+ oxidoreductase (A-specific)
   6-methyl-trans-hept-2-enoyl-ACP + proton + Nicotinamide adenine dinucleotide - reduced → 6-methyl-heptanoyl-ACP + Nicotinamide adenine dinucleotide  (cytosol)
   Genes: g.31657.CDS.995

117. enoyl-[acyl-carrier-protein] reductase (NADH) (n-C8:0), EC 2.3.1.-
   proton + Nicotinamide adenine dinucleotide - reduced + trans-Oct-2-enoyl-[acyl-carrier protein] → Nicotinamide adenine dinucleotide + Octanoyl-ACP (n-C8:0ACP)  (cytosol)
   Genes: g.31657.CDS.995

118. 3-oxoacyl-[acyl-carrier-protein] synthase (n-C10:0), EC 2.3.1.86
   proton + Malonyl-[acyl-carrier protein] + Octanoyl-ACP (n-C8:0ACP) → 3-Oxodecanoyl-[acyl-carrier protein] + acyl carrier protein + carbon dioxide  (cytosol)
   Genes: (g.31657.CDS.748 or g.31657.CDS.304) and (g.31657.CDS.180 or g.31657.CDS.1402)

119. 3-oxoacyl-[acyl-carrier-protein] reductase (n-C10:0), EC 1.1.1.100, 2.3.1.-, 2.3.1.85
   3-Oxodecanoyl-[acyl-carrier protein] + proton + Nicotinamide adenine dinucleotide phosphate - reduced ⇌ (R)-3-Hydroxydecanoyl-[acyl-carrier protein] + Nicotinamide adenine dinucleotide phosphate  (cytosol)
   Genes: (g.31657.CDS.2618 or g.31657.CDS.2451 or g.31657.CDS.4524 or g.31657.CDS.2549 or g.31657.CDS.3189 or g.31657.CDS.1629 or g.31657.CDS.2525 or g.31657.CDS.3877 or g.31657.CDS.3444) or g.31657.CDS.1636

120. enoyl-[acyl-carrier-protein] reductase (NADPH) (n-C8:0), EC 2.3.1.86
   proton + Nicotinamide adenine dinucleotide phosphate - reduced + trans-Oct-2-enoyl-[acyl-carrier protein] → Nicotinamide adenine dinucleotide phosphate + Octanoyl-ACP (n-C8:0ACP)  (cytosol)
   Genes: g.31657.CDS.4766

121. 8mtnon2eACP[c][e]:nad[c]P+ oxidoreductase (A-specific)
   8-methyl-trans-non-2-enoyl-ACP + proton + Nicotinamide adenine dinucleotide phosphate - reduced → 8-methyl-nonanoyl-ACP + Nicotinamide adenine dinucleotide phosphate  (cytosol)
   Genes: g.31657.CDS.4766

122. 8-methyl-nonanoyl-ACPmalonyl-[acyl-carrier-protein] C-acyltransferase (decarboxylating)
   8-methyl-nonanoyl-ACP + proton + Malonyl-[acyl-carrier protein] → 10-methyl-3-oxo-undecanoyl-ACP + acyl carrier protein + carbon dioxide  (cytosol)
   Genes: (g.31657.CDS.304 or g.31657.CDS.748) and (g.31657.CDS.180 or g.31657.CDS.1402)

123. 10-methyl-3-oxo-undecanoyl-ACPNADP+ oxidoreductase
   10-methyl-3-oxo-undecanoyl-ACP + proton + Nicotinamide adenine dinucleotide phosphate - reduced ⇌ 10-methyl-3-hydroxy-undecanoyl-ACP + Nicotinamide adenine dinucleotide phosphate  (cytosol)
   Genes: g.31657.CDS.2618 or g.31657.CDS.4524 or g.31657.CDS.2451 or g.31657.CDS.1629 or g.31657.CDS.2525 or g.31657.CDS.3877 or g.31657.CDS.2549 or g.31657.CDS.3189 or g.31657.CDS.3444

124. 8-methyl-trans-non-2-enoyl-ACPNAD+ oxidoreductase (A-specific)
   8-methyl-trans-non-2-enoyl-ACP + proton + Nicotinamide adenine dinucleotide - reduced → 8-methyl-nonanoyl-ACP + Nicotinamide adenine dinucleotide  (cytosol)
   Genes: g.31657.CDS.995

125. 3-hydroxyacyl-CoA dehydratase (3-hydroxyisobutyryl-CoA), EC 4.2.1.17
   2-Methylprop-2-enoyl-CoA + Water → (S)-3-Hydroxyisobutyryl-CoA  (cytosol)
   Genes: g.31657.CDS.222 or g.31657.CDS.2229

126. 2-Methylprop-2-enoyl-CoA (2-Methylbut-2-enoyl-CoA)
   2-methylcrotonoyl-CoA(4-) + Water ⇌ (2S,3S)-3-hydroxy-2-methylbutanoyl-CoA(4-)  (cytosol)
   Genes: (g.31657.CDS.222 or g.31657.CDS.2229) or g.31657.CDS.3318

127. 3-hydroxyacyl-CoA dehydrogenase (2-Methylacetoacetyl-CoA), EC 1.1.1.178, 1.1.1.35
   (2S,3S)-3-hydroxy-2-methylbutanoyl-CoA(4-) + Nicotinamide adenine dinucleotide ⇌ 2-methylacetoacetyl-CoA(4-) + proton + Nicotinamide adenine dinucleotide - reduced  (cytosol)
   Genes: (g.31657.CDS.3318 and g.31657.CDS.3318) or g.31657.CDS.3318

128. fatty-acid--CoA ligase (tetradecanoate)
   ATP + Coenzyme A + tetradecanoate (n-C14:0) ⇌ AMP + Diphosphate + Tetradecanoyl-CoA (n-C14:0CoA)  (cytosol)
   Genes: g.31657.CDS.4212 or g.31657.CDS.5008 or g.31657.CDS.4030 or g.31657.CDS.526 or g.31657.CDS.2631 or g.31657.CDS.4806 or g.31657.CDS.4437 or g.31657.CDS.5015 or g.31657.CDS.4795 or g.31657.CDS.4158 or g.31657.CDS.2598 or g.31657.CDS.1934 or g.31657.CDS.964 or g.31657.CDS.4959 or g.31657.CDS.431 or g.31657.CDS.5037 or g.31657.CDS.566

129. fatty-acid--CoA ligase (hexadecanoate), EC 6.2.1.3
   ATP + Coenzyme A + Hexadecanoate (n-C16:0) ⇌ AMP + Palmitoyl-CoA (n-C16:0CoA) + Diphosphate  (cytosol)
   Genes: (g.31657.CDS.4437 or g.31657.CDS.4806 or g.31657.CDS.5015 or g.31657.CDS.2631 or g.31657.CDS.4030 or g.31657.CDS.526 or g.31657.CDS.4212 or g.31657.CDS.5008 or g.31657.CDS.566 or g.31657.CDS.431 or g.31657.CDS.5037 or g.31657.CDS.4158 or g.31657.CDS.4795 or g.31657.CDS.2598 or g.31657.CDS.1934 or g.31657.CDS.964 or g.31657.CDS.4959) or (g.31657.CDS.972 or g.31657.CDS.964)

130. Fatty-Acid- Coenzyme A Ligase (Hexadecenoate)
   ATP + Coenzyme A + Hexadecenoate (n-C16:1) ⇌ AMP + Hexadecenoyl-CoA (n-C16:1CoA) + Diphosphate  (cytosol)
   Genes: g.31657.CDS.5037 or g.31657.CDS.566 or g.31657.CDS.431 or g.31657.CDS.4959 or g.31657.CDS.1934 or g.31657.CDS.964 or g.31657.CDS.2598 or g.31657.CDS.4158 or g.31657.CDS.4795 or g.31657.CDS.5015 or g.31657.CDS.4437 or g.31657.CDS.4806 or g.31657.CDS.2631 or g.31657.CDS.526 or g.31657.CDS.4030 or g.31657.CDS.5008 or g.31657.CDS.4212

131. fatty-acid--CoA ligase (octadecanoate), EC 6.2.1.3
   ATP + Coenzyme A + octadecanoate (n-C18:0) ⇌ AMP + Diphosphate + Stearoyl-CoA (n-C18:0CoA)  (cytosol)
   Genes: g.31657.CDS.4959 or g.31657.CDS.1934 or g.31657.CDS.964 or g.31657.CDS.4795 or g.31657.CDS.4158 or g.31657.CDS.2598 or g.31657.CDS.431 or g.31657.CDS.5037 or g.31657.CDS.566 or g.31657.CDS.5008 or g.31657.CDS.4212 or g.31657.CDS.526 or g.31657.CDS.4030 or g.31657.CDS.2631 or g.31657.CDS.5015 or g.31657.CDS.4806 or g.31657.CDS.4437

132. fatty-acid--CoA ligase (octadecenoate)
   ATP + Coenzyme A + octadecenoate (n-C18:1) ⇌ AMP + Octadecenoyl-CoA (n-C18:1CoA) + Diphosphate  (cytosol)
   Genes: g.31657.CDS.2631 or g.31657.CDS.4806 or g.31657.CDS.4437 or g.31657.CDS.5015 or g.31657.CDS.4212 or g.31657.CDS.5008 or g.31657.CDS.4030 or g.31657.CDS.526 or g.31657.CDS.566 or g.31657.CDS.5037 or g.31657.CDS.431 or g.31657.CDS.4795 or g.31657.CDS.4158 or g.31657.CDS.2598 or g.31657.CDS.964 or g.31657.CDS.1934 or g.31657.CDS.4959

133. fatty-acid--CoA ligase (ANTEISO15)
   ATP + Coenzyme A + Fatty acid (Anteiso-C15:0) ⇌ fa4coa,Anteiso-C15:0 CoA Anteisopentadecanoyl-CoA + AMP + Diphosphate  (cytosol)
   Genes: g.31657.CDS.5015 or g.31657.CDS.4806 or g.31657.CDS.4437 or g.31657.CDS.2631 or g.31657.CDS.526 or g.31657.CDS.4030 or g.31657.CDS.5008 or g.31657.CDS.4212 or g.31657.CDS.5037 or g.31657.CDS.431 or g.31657.CDS.566 or g.31657.CDS.4959 or g.31657.CDS.1934 or g.31657.CDS.964 or g.31657.CDS.4795 or g.31657.CDS.4158 or g.31657.CDS.2598

134. fatty-acid--CoA ligase (ANTEISO17)
   ATP + Coenzyme A + Fatty acid (Anteiso-C17:0) ⇌ fa12coa,Anteiso-C17:0 CoA Anteisoheptadecanoyl-CoA + AMP + Diphosphate  (cytosol)
   Genes: g.31657.CDS.4212 or g.31657.CDS.5008 or g.31657.CDS.526 or g.31657.CDS.4030 or g.31657.CDS.2631 or g.31657.CDS.5015 or g.31657.CDS.4806 or g.31657.CDS.4437 or g.31657.CDS.4959 or g.31657.CDS.2598 or g.31657.CDS.4158 or g.31657.CDS.4795 or g.31657.CDS.1934 or g.31657.CDS.964 or g.31657.CDS.566 or g.31657.CDS.5037 or g.31657.CDS.431

135. fatty-acid--CoA ligase (ISO14)
   ATP + Coenzyme A + Fatty acid (Iso-C14:0) ⇌ AMP + fa1coa,Iso-C14:0 CoA Isotetradecanoyl-CoA + Diphosphate  (cytosol)
   Genes: g.31657.CDS.4959 or g.31657.CDS.964 or g.31657.CDS.1934 or g.31657.CDS.4158 or g.31657.CDS.2598 or g.31657.CDS.4795 or g.31657.CDS.566 or g.31657.CDS.431 or g.31657.CDS.5037 or g.31657.CDS.526 or g.31657.CDS.4030 or g.31657.CDS.5008 or g.31657.CDS.4212 or g.31657.CDS.5015 or g.31657.CDS.4437 or g.31657.CDS.4806 or g.31657.CDS.2631

136. fatty-acid--CoA ligase (ISO15)
   ATP + Coenzyme A + Fatty acid (Iso-C15:0) ⇌ AMP + fa3coa,Iso-C15:0 CoA Isopentadecanoyl-CoA + Diphosphate  (cytosol)
   Genes: g.31657.CDS.4158 or g.31657.CDS.4795 or g.31657.CDS.2598 or g.31657.CDS.964 or g.31657.CDS.1934 or g.31657.CDS.4959 or g.31657.CDS.5037 or g.31657.CDS.566 or g.31657.CDS.431 or g.31657.CDS.4212 or g.31657.CDS.5008 or g.31657.CDS.4030 or g.31657.CDS.526 or g.31657.CDS.2631 or g.31657.CDS.4806 or g.31657.CDS.4437 or g.31657.CDS.5015

137. fatty-acid--CoA ligase (ISO16)
   ATP + Coenzyme A + Fatty acid (iso-C16:0) ⇌ AMP + fa6coa,Iso-C16:0 CoA Isohexadecanoyl-CoA + Diphosphate  (cytosol)
   Genes: g.31657.CDS.5015 or g.31657.CDS.4437 or g.31657.CDS.4806 or g.31657.CDS.2631 or g.31657.CDS.526 or g.31657.CDS.4030 or g.31657.CDS.4212 or g.31657.CDS.5008 or g.31657.CDS.5037 or g.31657.CDS.431 or g.31657.CDS.566 or g.31657.CDS.4959 or g.31657.CDS.4158 or g.31657.CDS.4795 or g.31657.CDS.2598 or g.31657.CDS.1934 or g.31657.CDS.964

138. fatty-acid--CoA ligase (ISO17)
   ATP + Coenzyme A + Fatty acid (Iso-C17:0) ⇌ AMP + fa11coa, Iso-C17:0 CoA Isoheptadecanoyl-CoA + Diphosphate  (cytosol)
   Genes: g.31657.CDS.526 or g.31657.CDS.4030 or g.31657.CDS.4212 or g.31657.CDS.5008 or g.31657.CDS.5015 or g.31657.CDS.4437 or g.31657.CDS.4806 or g.31657.CDS.2631 or g.31657.CDS.4959 or g.31657.CDS.4795 or g.31657.CDS.4158 or g.31657.CDS.2598 or g.31657.CDS.1934 or g.31657.CDS.964 or g.31657.CDS.566 or g.31657.CDS.5037 or g.31657.CDS.431

139. 3-hydroxyacyl-CoA dehydrogenase (acetoacetyl-CoA), EC 1.1.1.35
   Acetoacetyl-CoA + proton + Nicotinamide adenine dinucleotide - reduced ⇌ (S)-3-hydroxybutanoyl-CoA(4-) + Nicotinamide adenine dinucleotide  (cytosol)
   Genes: (g.31657.CDS.3318 and g.31657.CDS.3318) or g.31657.CDS.3318

140. 3-hydroxyacyl-CoA dehydratase (3-hydroxybutanoyl-CoA), EC 4.2.1.150, 4.2.1.17, 4.2.1.55
   (S)-3-hydroxybutanoyl-CoA(4-) ⇌ crotonoyl-CoA(4-) + Water  (cytosol)
   Genes: g.31657.CDS.2229 or g.31657.CDS.222

141. 3-hydroxyacyl-CoA dehydrogenase (3-oxohexanoyl-CoA), EC 1.1.1.211, 1.1.1.35
   3-Oxohexanoyl-CoA + proton + Nicotinamide adenine dinucleotide - reduced ⇌ (S)-3-Hydroxyhexanoyl-CoA + Nicotinamide adenine dinucleotide  (cytosol)
   Genes: (g.31657.CDS.3318 and g.31657.CDS.3318) or g.31657.CDS.3318

142. 3-hydroxyacyl-CoA dehydrogenase (3-oxooctanoyl-CoA), EC 1.1.1.211, 1.1.1.35
   3-Oxooctanoyl-CoA + proton + Nicotinamide adenine dinucleotide - reduced ⇌ (S)-3-Hydroxyoctanoyl-CoA + Nicotinamide adenine dinucleotide  (cytosol)
   Genes: (g.31657.CDS.3318 and g.31657.CDS.3318) or g.31657.CDS.3318

143. 3-hydroxyacyl-CoA dehydratase (3-hydroxyoctanoyl-CoA), EC 4.2.1.17, 4.2.1.74
   (S)-3-Hydroxyoctanoyl-CoA ⇌ Water + trans-Oct-2-enoyl-CoA  (cytosol)
   Genes: g.31657.CDS.2229 or g.31657.CDS.222

144. 3-hydroxyacyl-CoA dehydrogenase (3-oxodecanoyl-CoA), EC 1.1.1.211, 1.1.1.35
   3-Oxodecanoyl-CoA + proton + Nicotinamide adenine dinucleotide - reduced ⇌ (S)-3-Hydroxydecanoyl-CoA + Nicotinamide adenine dinucleotide  (cytosol)
   Genes: (g.31657.CDS.3318 and g.31657.CDS.3318) or g.31657.CDS.3318

145. 3-hydroxyacyl-CoA dehydratase (3-hydroxydecanoyl-CoA), EC 4.2.1.17, 4.2.1.74
   (S)-3-Hydroxydecanoyl-CoA ⇌ trans-Dec-2-enoyl-CoA + Water  (cytosol)
   Genes: g.31657.CDS.222 or g.31657.CDS.2229

146. 3-hydroxyacyl-CoA dehydrogenase (3-oxododecanoyl-CoA), EC 1.1.1.211, 1.1.1.35
   3-Oxododecanoyl-CoA + proton + Nicotinamide adenine dinucleotide - reduced ⇌ (S)-3-Hydroxydodecanoyl-CoA + Nicotinamide adenine dinucleotide  (cytosol)
   Genes: (g.31657.CDS.3318 and g.31657.CDS.3318) or g.31657.CDS.3318

147. 3-hydroxyacyl-CoA dehydratase (3-hydroxydodecanoyl-CoA), EC 4.2.1.17, 4.2.1.74
   (S)-3-Hydroxydodecanoyl-CoA ⇌ trans-Dodec-2-enoyl-CoA + Water  (cytosol)
   Genes: g.31657.CDS.2229 or g.31657.CDS.222

148. 3-hydroxyacyl-CoA dehydrogenase (3-oxotetradecanoyl-CoA), EC 1.1.1.211, 1.1.1.35
   3-Oxotetradecanoyl-CoA + proton + Nicotinamide adenine dinucleotide - reduced ⇌ (S)-3-Hydroxytetradecanoyl-CoA + Nicotinamide adenine dinucleotide  (cytosol)
   Genes: (g.31657.CDS.3318 and g.31657.CDS.3318) or g.31657.CDS.3318

149. 3-hydroxyacyl-CoA dehydratase (3-hydroxytetradecanoyl-CoA), EC 4.2.1.17, 4.2.1.74
   (S)-3-Hydroxytetradecanoyl-CoA ⇌ Water + trans-Tetradec-2-enoyl-CoA  (cytosol)
   Genes: g.31657.CDS.2229 or g.31657.CDS.222

150. 3-hydroxyacyl-CoA dehydrogenase (3-oxohexadecanoyl-CoA), EC 1.1.1.211, 1.1.1.35
   3-oxopalmitoyl-CoA(4-) + proton + Nicotinamide adenine dinucleotide - reduced ⇌ (S)-3-Hydroxyhexadecanoyl-CoA + Nicotinamide adenine dinucleotide  (cytosol)
   Genes: (g.31657.CDS.3318 and g.31657.CDS.3318) or g.31657.CDS.3318

151. 3-hydroxyacyl-CoA dehydratase (3-hydroxyhexadecanoyl-CoA), EC 4.2.1.17, 4.2.1.74
   (S)-3-Hydroxyhexadecanoyl-CoA ⇌ Water + trans-Hexadec-2-enoyl-CoA  (cytosol)
   Genes: g.31657.CDS.2229 or g.31657.CDS.222

152. 3-hydroxyadipyl-CoA dehydrogenase (NADH), EC 1.1.1.157, 1.1.1.35
   (3S)-3-Hydroxyadipyl-CoA + Nicotinamide adenine dinucleotide → proton + Nicotinamide adenine dinucleotide - reduced + 3-Oxoadipyl-CoA  (cytosol)
   Genes: (g.31657.CDS.3318 and g.31657.CDS.3318) or g.31657.CDS.3318

153. beta-ketoacyl-ACP synthase, EC 2.3.1.-, 2.3.1.179, 2.3.1.180
   Acetyl-ACP + proton + Malonyl-[acyl-carrier protein] → acyl carrier protein + Acetoacetyl-ACP + carbon dioxide  (cytosol)
   Genes: (g.31657.CDS.1402 or g.31657.CDS.180) and (g.31657.CDS.304 or g.31657.CDS.748)

154. 3-oxoacyl-[acyl-carrier-protein] reductase (n-C4:0), EC 1.1.1.100
   Acetoacetyl-ACP + proton + Nicotinamide adenine dinucleotide phosphate - reduced ⇌ (3R)-3-Hydroxyacyl-[acyl-carrier protein] + Nicotinamide adenine dinucleotide phosphate  (cytosol)
   Genes: (g.31657.CDS.2451 or g.31657.CDS.4524 or g.31657.CDS.2618 or g.31657.CDS.3444 or g.31657.CDS.2549 or g.31657.CDS.3189 or g.31657.CDS.1629 or g.31657.CDS.2525 or g.31657.CDS.3877) or g.31657.CDS.1636

155. Fatty Acid Synthase Polyunsaturated Fatty Acid Biosynthesis
   3-Oxostearoyl-ACP + proton + Nicotinamide adenine dinucleotide phosphate - reduced → 3-Hydroxystearoyl-ACP + Nicotinamide adenine dinucleotide phosphate  (cytosol)
   Genes: g.31657.CDS.1636

Subsystem: Fatty acid synthesis